One subsystem of AGORA2 Staphylococcus epidermidis NIH04003, a genome-scale metabolic model of Staphylococcus epidermidis NIH04003, version 2.01: 12 reactions and 13 genes.

1. 3-deoxy-D-arabino-heptulosonate 7-phosphate synthetase, EC 4.1.2.15
   D-Erythrose 4-phosphate + H2O + Phosphoenolpyruvate -> 2-Dehydro-3-deoxy-D-arabino-heptonate 7-phosphate + phosphate  (cytosol)
   Genes: unknown genes and HMPREF1387_RS06180

2. 3-dehydroquinate synthase, EC 4.2.3.4
   2-Dehydro-3-deoxy-D-arabino-heptonate 7-phosphate -> 3-Dehydroquinate + phosphate  (cytosol)
   Genes: aroB or HMPREF1387_RS07415

3. 3-dehydroquinate dehydratase, irreversible, EC 4.2.1.10
   3-Dehydroquinate -> 3-Dehydroshikimate + H2O  (cytosol)
   Genes: HMPREF1387_RS10015

4. shikimate dehydrogenase, EC 1.1.1.25
   3-Dehydroshikimate + H+ + NADPH <-> NADP+ + Shikimate  (cytosol)
   Genes: HMPREF1387_RS06810 or WP_002469510.1

5. shikimate kinase, EC 2.7.1.71
   ATP + Shikimate -> ADP + H+ + Shikimate 5-phosphate  (cytosol)
   Genes: 1155132.3.917_1.peg

6. 3-phosphoshikimate 1-carboxyvinyltransferase, EC 2.5.1.19
   Phosphoenolpyruvate + Shikimate 5-phosphate <-> 5-O-(1-Carboxyvinyl)-3-phosphoshikimate + phosphate  (cytosol)
   Genes: 1155132.3.850_6.peg

7. chorismate synthase, EC 4.2.3.5
   5-O-(1-Carboxyvinyl)-3-phosphoshikimate -> chorismate + phosphate  (cytosol)
   Genes: 1155132.3.852.peg

8. chorismate mutase, EC 5.4.99.5
   chorismate -> Prephenate  (cytosol)
   Genes: 1155132.3.1101_10.peg

9. L-arogenate:2-oxoglutarate aminotransferase, EC 2.6.1.57
   L-Arogenate + Oxaloacetate <-> L-aspartate + Prephenate  (cytosol)
   Genes: 1155132.3.2150_21.peg

10. prephenate dehydratase, EC 4.2.1.51
   H+ + Prephenate -> CO2 + H2O + keto-phenylpyruvate  (cytosol)
   Genes: 1155132.3.2122_13.peg

11. D-Phenylalanine:2-oxoglutarate aminotransferase
   2-Oxoglutarate + D-Phenylalanine <-> D-Glutamate + keto-phenylpyruvate  (cytosol)
   Genes: dat

12. Phenylalanine Transaminase, EC 2.6.1.1, 2.6.1.42, 2.6.1.5, 2.6.1.57, 2.6.1.58, 2.6.1.9
   2-Oxoglutarate + L-phenylalanine <-> L-glutamate + keto-phenylpyruvate  (cytosol)
   Genes: 1155132.3.2150_21.peg

Subsystem: Phenylalanine metabolism